One subsystem of Model Exported from COBRA Toolbox (hongzhonglu/yeast_GEM_multi_omics_analysis), a genome-scale metabolic model of Saccharomyces cerevisiae S288C: 24 reactions and 27 genes.

1. 5'-methylthioadenosine phosphorylase
   5'-S-methyl-5'-thioadenosine + phosphate -> adenine + S-methyl-5-thio-alpha-D-ribose 1-phosphate  (cytoplasm)
   Genes: MEU1

2. 5-methylthioribose-1-phosphate isomerase
   S-methyl-5-thio-alpha-D-ribose 1-phosphate <-> S-methyl-5-thio-D-ribulose 1-phosphate  (cytoplasm)
   Genes: MRI1

3. 5-methylthio-5-deoxy-D-ribulose 1-phosphate dehydratase
   S-methyl-5-thio-D-ribulose 1-phosphate -> 5-(methylsulfanyl)-2,3-dioxopentyl phosphate + H2O  (cytoplasm)
   Genes: MDE1
   Note: MetaNetX ID curated (PR #220)

4. 2,3-diketo-5-methylthio-1-phosphopentane degradation reaction
   5-(methylsulfanyl)-2,3-dioxopentyl phosphate + 3 H2O -> 4-methylthio-2-oxobutanoate + formate + 6 H+ + phosphate  (cytoplasm)
   Genes: UTR4 and ADI1

5. 2-keto-4-methylthiobutyrate transamination
   4-methylthio-2-oxobutanoate + L-glutamate -> 2-oxoglutarate + L-methionine  (cytoplasm)
   Genes: BAT1 or BAT2 or ARO8 or ARO9

6. 2-aminobutanoate:2-oxoglutarate aminotransferase
   2-oxobutanoate + L-glutamate <-> 2-oxoglutarate + 2-aminobutanoate  (cytoplasm)
   Note: added after the Biolog update (PR #149); 2-aminobutanoate_N Source

7. methionine adenosyltransferase
   ATP + H2O + L-methionine -> diphosphate + phosphate + S-adenosyl-L-methionine  (cytoplasm)
   Genes: SAM2 or SAM1

8. homocysteine S-methyltransferase
   L-homocysteine + S-adenosyl-L-methionine -> H+ + L-methionine + S-adenosyl-L-homocysteine  (cytoplasm)
   Genes: MHT1 or SAM4

9. N-Acyl-Aliphatic-L-Amino Acid Amidohydrolase
   H2O + N(alpha)-acetyl-L-methionine <-> acetate + L-methionine  (cytoplasm)
   Note: added after the Biolog update (PR #149); N(alpha)-acetyl-L-methionine_S Source

10. adenosylhomocysteinase
   H2O + S-adenosyl-L-homocysteine -> adenosine + L-homocysteine  (cytoplasm)
   Genes: SAH1

11. 5-methyltetrahydropteroyltriglutamate-homocysteine S-methyltransferase
   5-methyltetrahydropteroyltri-L-glutamic acid + L-homocysteine -> L-methionine + tetrahydropteroyltri-L-glutamic acid  (cytoplasm)
   Genes: MET6

12. methionine synthase
   5-methyltetrahydrofolate + L-homocysteine -> L-methionine + THF  (cytoplasm)
   Genes: MET6
   Note: model.S(601,584) curated (PR #222)

13. O4-succinyl-L-homoserine:hydrogen sulfide S-(3-amino-3-carboxypropyl)transferase; O-succinyl-L-homoserine succinate-lyase (adding hydrogen sulfide)
   hydrogen sulfide + O-succinyl-L-homoserine <-> L-homocysteine + succinate  (cytoplasm)
   Genes: STR2 or HSU1 or YML082W

14. O-succinylhomoserine lyase (L-cysteine)
   L-cysteine + O-succinyl-L-homoserine <-> H+ + L-cystathionine + succinate  (cytoplasm)
   Genes: HSU1 or YML082W or CYS3

15. cystathionine g-lyase
   H2O + L-cystathionine -> 2-oxobutanoate + ammonium + L-cysteine  (cytoplasm)
   Genes: CYS3

16. Amino-Acid N-Acetyltransferase
   CoA + H+ + N-acetyl-L-cysteine <-> acetyl-CoA + L-cysteine  (cytoplasm)

17. homoserine O-trans-acetylase
   acetyl-CoA + L-homoserine -> CoA + O-acetyl-L-homoserine  (cytoplasm)
   Genes: MET2

18. O-acetylhomoserine (thiol)-lyase
   hydrogen sulfide + O-acetyl-L-homoserine -> acetate + L-homocysteine  (cytoplasm)
   Genes: MET17
   Note: model.S(601,655) curated (PR #222)

19. serine O-acetyltransferase
   acetyl-CoA + L-serine -> CoA + O-acetyl-L-serine  (cytoplasm)
   Genes: ARD1 and NAT1 and NAT5

20. O3-acetyl-L-serine:hydrogen-sulfide 2-amino-2-carboxyethyltransferase; O3-acetyl-L-serine acetate-lyase (adding hydrogen sulfide)
   O-acetyl-L-serine + hydrogen sulfide <-> acetate + L-cysteine  (cytoplasm)
   Genes: MCY1
   Note: added after new annotation (PR #142)

21. O-Succinyl-L-homoserine succinate-lyase (deaminating; 2-oxobutanoate-forming)
   H2O + O-succinyl-L-homoserine -> 2-oxobutanoate + ammonium + H+ + succinate  (cytoplasm)
   Genes: HSU1 or YML082W
   Note: added after new annotation (PR #142) | rxnDirection curated (PR #227)

22. Iron sulfur cluster assembly protein 2, mitochondrial (Iron sulfur cluster scaffold protein 2)
   S-sulfanyl-[L-cysteine desulfurase] + [disordered-form [Fe-S] cluster scaffold protein] -> S-sulfanyl-[cysteine desulfurase]-[disordered-form scaffold protein] complex  (cytoplasm)
   Genes: ISU2 or ISU1
   Note: added after new annotation (PR #142)

23. 3-Sulfino-L-alanine 4-carboxy-lyase
   H2O + 3-sulfino-L-alanine -> H+ + L-alanine + sulphite  (cytoplasm)

24. L-cysteate bisulfite-lyase (deaminating)
   H2O + L-cysteate -> ammonium + H+ + pyruvate + sulphite  (cytoplasm)

Subsystem: Cysteine and methionine metabolism